One subsystem of B_wexlerae (DriesClose/Validation-PaRMMoSaHN), a genome-scale metabolic model of an organism or community that the file does not name: 3 reactions and 1 gene.

1. S-Adenosyl-L-methionine:uroporphyrin-III C-methyltransferase, EC 2.1.1.107
   2 S-Adenosyl-L-methionine + UroporphyrinogenIII ⇌ H+ + 2 S-Adenosyl-homocysteine + Precorrin 2  (cytosol)
   Genes: KMAKEL_00620

2. S-adenosyl-L-methionine:uroporphyrinogen-III C-methyltransferase, EC 2.1.1.107
   S-Adenosyl-L-methionine + UroporphyrinogenIII ⇌ H+ + S-Adenosyl-homocysteine + Precorrin 1  (cytosol)
   Genes: KMAKEL_00620

3. S-adenosyl-L-methionine:precorrin-1 C-methyltransferase, EC 2.1.1.107
   S-Adenosyl-L-methionine + Precorrin 1 ⇌ S-Adenosyl-homocysteine + Precorrin 2  (cytosol)
   Genes: KMAKEL_00620

Subsystem: siroheme biosynthesis